Unassigned in Bordetella hinzii OH87 BAL007II
Subsystem of AGORA2 Bordetella hinzii OH87 BAL007II, a genome-scale metabolic model of Bordetella hinzii OH87 BAL007II, version 2.01. It holds 5 reactions and 6 genes.

1. Propanoate:CoA ligase (AMP-forming) irreversible (r0318i)
   ATP + H+ + Propionate → Propinol adenylate + Diphosphate  (cytosol)
   Genes: g.240068.CDS.499 or g.240068.CDS.520 or g.240068.CDS.3122

2. Propinol Adenylate:Coa Ligase (AMP-Forming) Ec:6.2.1.17 Ec:6.2.1.1 (r0220)
   Propinol adenylate + CoA ⇌ AMP + H+ + Propanoyl-CoA  (cytosol)
   Genes: g.240068.CDS.499 or g.240068.CDS.520 or g.240068.CDS.3122
   MetaNetX MNXR5630

3. ATP:(R)-Glycerate 3-Phosphotransferase Ec:2.7.1.31 (r0339)
   ATP + D-glycerate → 3-Phospho-D-glycerate + ADP + H+  (cytosol)
   Genes: g.240068.CDS.3248
   MetaNetX MNXR2756

4. Isocitrate:NADP+ Oxidoreductase (Decarboxylating) Ec:1.1.1.42 (r0422)
   Isocitrate + NADP+ ⇌ oxalatosuccinate(3-) + H+ + NADPH  (cytosol)
   Genes: g.240068.CDS.1199 or g.240068.CDS.379
   KEGG R01899; MetaNetX MNXR105340

5. Oxalosuccinate:NADP+ Oxidoreductase (Decarboxylating) Ec:1.1.1.42 (r0082)
   oxalatosuccinate(3-) + H+ → 2-Oxoglutarate + CO2  (cytosol)
   Genes: g.240068.CDS.379 or g.240068.CDS.1199
   KEGG R00268; MetaNetX MNXR105305

Genes: g.240068.CDS.379, g.240068.CDS.1199, g.240068.CDS.499, g.240068.CDS.520, g.240068.CDS.3122, g.240068.CDS.3248